AGORA2 Streptococcus pneumoniae 7286 06, a genome-scale metabolic model of Streptococcus pneumoniae 7286 06: subsystems with one or two reactions

- 2-Hydroxymuconate <-> 4-Oxalocrotonate in the cytosol. 4-oxalocrotonate tautomerase (EC 5.3.2.6), encoded by SPAR128_RS09220.
Subsystem: Benzoate degradation

- acyl carrier protein + Acetyl-CoA <-> Acetyl-ACP + CoA in the cytosol. Acetyl Coenzyme A Acp Transacylase (EC 2.3.1.38), encoded by SPAR128_RS05085 and SPAR128_RS05110.
- acyl carrier protein + Malonyl-CoA <-> CoA + Malonyl-[acyl-carrier protein] in the cytosol. Malonyl Coenzyme A-Acp Transacylase (EC 2.3.1.85), encoded by SPAR128_RS05100.
Subsystem: Fatty acid oxidation

- L-ascorbate-6-phosphate + H2O -> 3-keto-L-gulonate-6-phosphate + H+ in the cytosol. L-ascorbate 6-phosphate lactonase (EC 3.1.1.-), encoded by SPAR128_RS12550.
Subsystem: Ascorbate and aldarate metabolism

- Holocarboxylase (biotin covalent bound to Lys residue of apoC) + ATP + Bicarbonate -> ADP + Carboxybiotin-carboxyl-carrier protein + H+ + phosphate in the cytosol. biotin-carboxyl-carrier-protein:carbon-dioxide ligase (ADP-forming), encoded by SPAR128_RS05125 and SPAR128_RS05115 and unknown gene and SPAR128_RS11590.
Subsystem: Biotin metabolism

- Fumarate + Menaquinol 8 -> Menaquinone 8 + Succinate in the cytosol. fumarate reductase (EC 1.3.99.1), no gene assigned.
- 2-Demethylmenaquinol 8 + Fumarate -> 2-Demethylmenaquinone 8 + Succinate in the cytosol. fumarate reductase (EC 1.3.99.1), no gene assigned.
Subsystem: Citric acid cycle

- dTTP + D-Glucose 1-phosphate + H+ -> dTDP-glucose(2-) + Diphosphate in the cytosol. Glucose-1-Phosphate Thymidylyltransferase (EC 2.7.7.24), encoded by SPAR128_RS04855.
- dTDP-glucose(2-) -> dTDP-4-dehydro-6-deoxy-alpha-D-glucose(2-) + H2O in the cytosol. DTDPglucose 4, 6-Dehydratase (EC 4.2.1.46), encoded by SPAR128_RS04865.
Subsystem: Nucleotide sugar metabolism

- phosphate + Sucrose <-> D-Fructose + D-Glucose 1-phosphate in the cytosol. Glucosyltransferase IV, reversible (EC 2.4.1.-), encoded by SPAR128_RS11555.
- dTDP-4-dehydro-6-deoxy-L-mannose(2-) + H+ + NADPH <-> dTDP-L-rhamnose + NADP+ in the cytosol. dTDP-4-dehydrorhamnose reductase, reversible (EC 1.1.1.133), encoded by SPAR128_RS04870.
Subsystem: Lipopolysaccharide biosynthesis

- L-Glutamyl-tRNA(Glu) + H+ + NADPH -> L-Glutamate 1-semialdehyde + NADP+ + tRNA (Glu) in the cytosol. glutamyl-tRNA reductase (EC 1.2.1.70), no gene assigned.
- ATP + L-glutamate + tRNA (Glu) -> AMP + L-Glutamyl-tRNA(Glu) + Diphosphate in the cytosol. Glutamyl-tRNA synthetase (EC 6.1.1.17), encoded by SPAR128_RS12820.
Subsystem: tRNA Charging

- CO2 + H2O <-> H+ + Bicarbonate in the cytosol. Carboxylic Acid Dissociation (EC 4.2.1.1), encoded by SPAR128_RS03325.
Subsystem: Miscellaneous

- H2O + Isochorismate -> 2,3-Dihydro-2,3-dihydroxybenzoate + Pyruvate in the cytosol. isochorismatase (EC 3.3.2.1), encoded by SPAR128_RS10925.
Subsystem: Biosynthesis of siderophore group nonribosomal peptides

- 2-phosphonatoglycolate(3-) + H2O -> glycolate + phosphate in the cytosol. Phosphoglycolate Phosphatase (EC 3.1.3.18), encoded by SPAR128_RS03680.
Subsystem: Glyoxylate and dicarboxylate metabolism

- H2O + Diphosphate -> H+ + 2 phosphate in the cytosol. Inorganic Diphosphatase (EC 3.6.1.1), encoded by SPAR128_RS09890.
Subsystem: Oxidative phosphorylation

- 2 H+ + 2 superoxide -> Hydrogen peroxide + O2 in the cytosol. Superoxide Dismutase (EC 1.15.1.1), encoded by SPAR128_RS07390.
- Hydrogen peroxide + Reduced thioredoxin -> 2 H2O + Oxidized thioredoxin in the cytosol. hydrogen peroxide reductase (thioredoxin) (EC 1.11.1.7), encoded by SPAR128_RS10985.
Subsystem: ROS detoxification

- H2O + Peptide-L-methionine + Oxidized thioredoxin <-> Peptide-L-methionine (R)-S-oxide + Reduced thioredoxin in the cytosol. Peptide-methionine thioredoxin-disulfide S-oxidoreductase, encoded by SPAR128_RS07850 or SPAR128_RS06750.
Subsystem: Others

- H+ + NADPH + Oxidized thioredoxin <-> NADP+ + Reduced thioredoxin in the cytosol. Thioredoxin reductase (EC 1.8.1.9), encoded by SPAR128_RS07210 or SPAR128_RS10050.
Subsystem: Sulfur metabolism

- formaldehyde + D-xylulose 5-phosphate(2-) <-> glycerone + Glyceraldehyde 3-phosphate in the cytosol. D-Xylulose-5-phosphate:formaldehyde glycolaldehydetransferase, no gene assigned.
Subsystem: Methane metabolism

- ATP + D-glycerate -> 3-Phospho-D-glycerate + ADP + H+ in the cytosol. ATP:(R)-Glycerate 3-Phosphotransferase Ec:2.7.1.31, encoded by SPAR128_RS04085 or SPAR128_RS05700 or SPAR128_RS06000.
Subsystem: Unassigned